2-Oxocarboxylic acid metabolism in Yarrowia lipolytica
Subsystem of v4.1.2 (Halion1/dFBA-Y.lipo), a genome-scale metabolic model of Yarrowia lipolytica. It holds 54 reactions and 30 genes.

1. 2-methylcitrate synthase (y000028), EC 2.3.3.1
   H2O + oxaloacetate + propionyl-CoA => 2-methylcitrate + CoA + H+  (mitochondrion)
   Genes: YALI0E00638g or YALI0E02684g
   Evidence: PMID 16332871 Closed in the default model.

2. 2-oxo-4-methyl-3-carboxypentanoate decarboxylation (y000030), EC 2.6.1.42
   (2S)-2-isopropyl-3-oxosuccinate + H+ => 4-methyl-2-oxopentanoate + CO2  (mitochondrion)
   Genes: YALI0D01265g
   Note: Reaction included due to orthology and bidirectional BLAST with S. cerevisiae gene, added by getModelFromHomology

3. leucine transaminase (y000700), EC 2.6.1.42
   2-oxoglutarate + L-leucine <=> 4-methyl-2-oxopentanoate + L-glutamate  (mitochondrion)
   Genes: YALI0D01265g
   Evidence: PMID 8798704
   Note: Reaction included due to orthology and bidirectional BLAST with S. cerevisiae gene, added by getModelFromHomology

4. acteylornithine transaminase (y000118), EC 2.6.1.11
   2-acetamido-5-oxopentanoate + L-glutamate => 2-oxoglutarate + N(2)-acetyl-L-ornithine  (mitochondrion)
   Genes: YALI0D22847g
   Note: Reaction included due to orthology and bidirectional BLAST with S. cerevisiae gene, added by getModelFromHomology

5. isoleucine transaminase (y000664), EC 2.6.1.42
   2-oxoglutarate + L-isoleucine <=> (S)-3-methyl-2-oxopentanoate + L-glutamate  (mitochondrion)
   Genes: YALI0D01265g
   Evidence: PMID 8798704
   Note: Reaction included due to orthology and bidirectional BLAST with S. cerevisiae gene, added by getModelFromHomology

6. aspartate transaminase (y000217), EC 2.6.1.1
   L-glutamate + oxaloacetate => 2-oxoglutarate + L-aspartate  (mitochondrion)
   Genes: YALI0B02178g or YALI0F29337g
   Evidence: PMID 1482685
   Note: Reaction included due to orthology with S. cerevisiae gene

7. L-alanine transaminase (y000674), EC 2.6.1.2
   2-oxoglutarate + L-alanine <=> L-glutamate + pyruvate  (mitochondrion)
   Genes: YALI0D06325g
   Note: Reaction included due to orthology and bidirectional BLAST with S. cerevisiae gene, added by getModelFromHomology

8. N-acteylglutamate synthase (y000761), EC 2.3.1.1, 2.3.1.35
   acetyl-CoA + L-glutamate => CoA + H+ + N-acetyl-L-glutamate  (mitochondrion)
   Genes: YALI0E13057g
   Note: Reaction included due to bidirectional BLAST with S. cerevisiae gene, added by getModelFromHomology

9. acetylglutamate kinase (y000115), EC 1.2.1.38, 2.7.2.8
   ATP + N-acetyl-L-glutamate => ADP + N-acetyl-L-gamma-glutamyl phosphate  (mitochondrion)
   Genes: YALI0B17666g
   Note: Reaction included due to orthology and bidirectional BLAST with S. cerevisiae gene, added by getModelFromHomology

10. N-acetyl-g-glutamyl-phosphate reductase (y000759), EC 1.2.1.38, 2.7.2.8
   H+ + N-acetyl-L-gamma-glutamyl phosphate + NADPH => 2-acetamido-5-oxopentanoate + NADP(+) + phosphate  (mitochondrion)
   Genes: YALI0B17666g
   Note: Reaction included due to orthology and bidirectional BLAST with S. cerevisiae gene, added by getModelFromHomology

11. isocitrate dehydrogenase (y002131), EC 1.1.1.42
   isocitrate + NADP(+) => 2-oxoglutarate + CO2 + NADPH  (mitochondrion)
   Genes: YALI0F04095g
   Evidence: PMID 1989987, 8099357
   Note: Reaction included due to bidirectional BLAST with S. cerevisiae gene, added by getModelFromHomology

12. L-erythro-4-hydroxyglutamate:2-oxoglutarate aminotransferase (y000682), EC 2.6.1.1
   2-oxoglutarate + erythro-4-hydroxy-L-glutamic acid => L-glutamate + 4-hydroxy-2-oxoglutarate  (mitochondrion)
   Genes: YALI0B02178g or YALI0F29337g
   Note: Reaction included due to orthology with S. cerevisiae gene

13. ornithine transacetylase (y000818), EC 2.3.1.1, 2.3.1.35
   L-glutamate + N(2)-acetyl-L-ornithine => N-acetyl-L-glutamate + ornithine  (mitochondrion)
   Genes: YALI0E13057g
   Note: Reaction included due to bidirectional BLAST with S. cerevisiae gene, added by getModelFromHomology

14. valine transaminase, mitochondiral (y001088), EC 2.6.1.42
   2-oxoglutarate + L-valine <=> 3-methyl-2-oxobutanoate + L-glutamate  (mitochondrion)
   Genes: YALI0D01265g
   Evidence: PMID 9748245
   Note: Reaction included due to orthology and bidirectional BLAST with S. cerevisiae gene, added by getModelFromHomology

15. 2-isopropylmalate synthase (y000025), EC 2.3.3.13
   3-methyl-2-oxobutanoate + acetyl-CoA + H2O => CoA + H+ + 2-isopropylmalate  (mitochondrion)
   Genes: YALI0B07447g
   Evidence: PMID 6090272
   Note: Reaction included due to bidirectional BLAST with S. cerevisiae gene, added by getModelFromHomology

16. homocitrate synthase (y001838), EC 2.3.3.14
   2-oxoglutarate + acetyl-CoA + H2O => CoA + H+ + homocitrate  (mitochondrion)
   Genes: YALI0F31075g
   Note: Reaction included due to orthology and bidirectional BLAST with S. cerevisiae gene, added by getModelFromHomology

17. 2-methylcitrate dehydratase (y000027), EC 4.2.1.36
   homocitrate <=> but-1-ene-1,2,4-tricarboxylic acid + H2O  (mitochondrion)
   Genes: YALI0E02728g
   Evidence: PMID 5908136
   Note: Reaction included due to orthology and bidirectional BLAST with S. cerevisiae gene, added by getModelFromHomology

18. homoacontinate hydratase (y000542), EC 4.2.1.36
   but-1-ene-1,2,4-tricarboxylic acid + H2O <=> homoisocitrate  (mitochondrion)
   Genes: YALI0E02728g
   Evidence: PMID 2507177
   Note: Reaction included due to orthology and bidirectional BLAST with S. cerevisiae gene, added by getModelFromHomology

19. homoisocitrate dehydrogenase (y000545), EC 1.1.1.87
   homoisocitrate + NAD => 2-oxoadipic acid + CO2 + H+ + NADH  (mitochondrion)
   Genes: YALI0D10593g
   Evidence: PMID 10714900
   Note: Reaction included due to orthology and bidirectional BLAST with S. cerevisiae gene, added by getModelFromHomology

20. 2-aceto-2-hydroxybutanoate synthase (y000016), EC 2.2.1.6
   2-oxobutanoate + H+ + pyruvate => (S)-2-acetyl-2-hydroxybutanoate + CO2  (mitochondrion)
   Genes: YALI0C00253g or (YALI0C09636g and YALI0C00253g)
   Evidence: PMID 8972574
   Note: Reaction included due to orthology and bidirectional BLAST with S. cerevisiae gene, added by getModelFromHomology, manual curated grRules

21. ketol-acid reductoisomerase (2-aceto-2-hydroxybutanoate) (y000669), EC 1.1.1.86
   (S)-2-acetyl-2-hydroxybutanoate + H+ + NADPH => (2R,3R)-2,3-dihydroxy-3-methylpentanoate + NADP(+)  (mitochondrion)
   Genes: YALI0D03135g
   Evidence: PMID 3027658
   Note: Reaction included due to orthology and bidirectional BLAST with S. cerevisiae gene, added by getModelFromHomology

22. dihydroxy-acid dehydratase (2,3-dihydroxy-3-methylpentanoate) (y000353), EC 4.2.1.9
   (2R,3R)-2,3-dihydroxy-3-methylpentanoate => (S)-3-methyl-2-oxopentanoate + H2O  (mitochondrion)
   Genes: YALI0C23408g
   Evidence: PMID 14576278
   Note: Reaction included due to orthology and bidirectional BLAST with S. cerevisiae gene, added by getModelFromHomology

23. acetolactate synthase (y000097), EC 2.2.1.6
   H+ + 2 pyruvate => 2-acetyllactic acid + CO2  (mitochondrion)
   Genes: YALI0C00253g or (YALI0C09636g and YALI0C00253g)
   Evidence: PMID 8972574
   Note: Reaction included due to orthology and bidirectional BLAST with S. cerevisiae gene, added by getModelFromHomology, manual curated grRules

24. acetohydroxy acid isomeroreductase (y000096), EC 1.1.1.86
   2-acetyllactic acid + H+ + NADPH => (R)-2,3-dihydroxy-3-methylbutanoate + NADP(+)  (mitochondrion)
   Genes: YALI0D03135g
   Evidence: PMID 8972574
   Note: Reaction included due to orthology and bidirectional BLAST with S. cerevisiae gene, added by getModelFromHomology

25. dihydroxy-acid dehydratase (2,3-dihydroxy-3-methylbutanoate) (y000352), EC 4.2.1.9
   (R)-2,3-dihydroxy-3-methylbutanoate => 3-methyl-2-oxobutanoate + H2O  (mitochondrion)
   Genes: YALI0C23408g
   Evidence: PMID 14576278
   Note: Reaction included due to orthology and bidirectional BLAST with S. cerevisiae gene, added by getModelFromHomology

26. 3-isopropylmalate dehydratase (y000060), EC 4.2.1.33
   (2R,3S)-3-isopropylmalate <=> 2-isopropylmaleic acid + H2O  (cytoplasm)
   Genes: YALI0B01364g
   Evidence: PMID 3071717
   Note: Reaction included due to orthology and bidirectional BLAST with S. cerevisiae gene, added by getModelFromHomology

27. 2-isopropylmalate hydratase (y000023), EC 4.2.1.33
   2-isopropylmaleic acid + H2O <=> 2-isopropylmalate  (cytoplasm)
   Genes: YALI0B01364g
   Evidence: PMID 3071717
   Note: Reaction included due to orthology and bidirectional BLAST with S. cerevisiae gene, added by getModelFromHomology

28. 3-isopropylmalate dehydrogenase (y000061), EC 1.1.1.85
   (2R,3S)-3-isopropylmalate + NAD => (2S)-2-isopropyl-3-oxosuccinate + H+ + NADH  (cytoplasm)
   Genes: YALI0C00407g
   Evidence: PMID 6297759
   Note: Identified by MENECO to produce biomass components

29. 2-oxo-4-methyl-3-carboxypentanoate decarboxylation (y000029), EC 2.6.1.42
   (2S)-2-isopropyl-3-oxosuccinate + H+ => 4-methyl-2-oxopentanoate + CO2  (cytoplasm)
   Genes: YALI0F19910g
   Note: Reaction included due to orthology and bidirectional BLAST with S. cerevisiae gene, added by getModelFromHomology

30. leucine transaminase (y000699), EC 2.6.1.42
   2-oxoglutarate + L-leucine <=> 4-methyl-2-oxopentanoate + L-glutamate  (cytoplasm)
   Genes: YALI0F19910g
   Evidence: PMID 9748245
   Note: Reaction included due to orthology and bidirectional BLAST with S. cerevisiae gene, added by getModelFromHomology

31. 2-aminoadipate transaminase (y000018), EC 2.6.1.39, 2.6.1.57, 2.6.1.7
   2-oxoadipic acid + L-glutamate <=> 2-oxoglutarate + L-2-aminoadipate  (cytoplasm)
   Genes: YALI0E08360g or YALI0E20977g or YALI0E28787g
   Evidence: PMID 10714900, 19342587
   Note: Reaction included due to orthology and bidirectional BLAST with S. cerevisiae gene, added by getModelFromHomology

32. aspartate transaminase (y000216), EC 2.6.1.1
   2-oxoglutarate + L-aspartate <=> L-glutamate + oxaloacetate  (cytoplasm)
   Genes: YALI0B02178g or YALI0F29337g
   Evidence: PMID 1859361
   Note: Reaction included due to bidirectional BLAST with S. cerevisiae gene, added by getModelFromHomology

33. isoleucine transaminase (y000663), EC 2.6.1.42
   2-oxoglutarate + L-isoleucine <=> (S)-3-methyl-2-oxopentanoate + L-glutamate  (cytoplasm)
   Genes: YALI0F19910g
   Evidence: PMID 8798704
   Note: Reaction included due to orthology and bidirectional BLAST with S. cerevisiae gene, added by getModelFromHomology

34. phenylalanine transaminase (y000851), EC 2.6.1.39, 2.6.1.57
   2-oxoglutarate + L-phenylalanine <=> keto-phenylpyruvate + L-glutamate  (cytoplasm)
   Genes: YALI0E20977g
   Evidence: PMID 9491082, 9491083
   Note: Reaction included due to orthology and bidirectional BLAST with S. cerevisiae gene, added by getModelFromHomology

35. tyrosine transaminase (y001063), EC 2.6.1.39, 2.6.1.57
   3-(4-hydroxyphenyl)pyruvate + L-glutamate <=> 2-oxoglutarate + L-tyrosine  (cytoplasm)
   Genes: YALI0E20977g
   Evidence: PMID 9491082, 9491083
   Note: Reaction included due to orthology and bidirectional BLAST with S. cerevisiae gene, added by getModelFromHomology

36. L-erythro-4-hydroxyglutamate:2-oxoglutarate aminotransferase (y000681), EC 2.6.1.1
   2-oxoglutarate + erythro-4-hydroxy-L-glutamic acid => L-glutamate + 4-hydroxy-2-oxoglutarate  (cytoplasm)
   Genes: YALI0B02178g or YALI0F29337g
   Note: Reaction included due to bidirectional BLAST with S. cerevisiae gene, added by getModelFromHomology

37. valine transaminase (y001087), EC 2.6.1.42
   2-oxoglutarate + L-valine <=> 3-methyl-2-oxobutanoate + L-glutamate  (cytoplasm)
   Genes: YALI0F19910g
   Evidence: PMID 9748245
   Note: Reaction included due to orthology and bidirectional BLAST with S. cerevisiae gene, added by getModelFromHomology

38. 2-isopropylmalate synthase (y000024), EC 2.3.3.13
   3-methyl-2-oxobutanoate + acetyl-CoA + H2O => 2-isopropylmalate + CoA + H+  (cytoplasm)
   Genes: YALI0B07447g
   Evidence: PMID 6090272
   Note: Reaction included due to bidirectional BLAST with S. cerevisiae gene, added by getModelFromHomology

39. tryptophan transaminase (y001056), EC 2.6.1.39, 2.6.1.57
   2-oxoglutarate + L-tryptophan => indole-3-pyruvate + L-glutamate  (cytoplasm)
   Genes: YALI0E20977g
   Evidence: PMID 9491082, 9491083
   Note: Reaction included due to orthology and bidirectional BLAST with S. cerevisiae gene, added by getModelFromHomology

40. aspartate kinase (y000215), EC 2.7.2.4
   ATP + L-aspartate => 4-phospho-L-aspartate + ADP  (cytoplasm)
   Genes: YALI0D11704g
   Evidence: PMID 9315655
   Note: Reaction included due to orthology and bidirectional BLAST with S. cerevisiae gene, added by getModelFromHomology

41. aspartate-semialdehyde dehydrogenase (y000219), EC 1.2.1.11
   4-phospho-L-aspartate + H+ + NADPH => L-aspartate 4-semialdehyde + NADP(+) + phosphate  (cytoplasm)
   Genes: YALI0D13596g
   Evidence: PMID 2570346
   Note: Reaction included due to orthology and bidirectional BLAST with S. cerevisiae gene, added by getModelFromHomology

42. isocitrate dehydrogenase (NADP) (y000659), EC 1.1.1.42
   isocitrate + NADP(+) => 2-oxoglutarate + CO2 + NADPH  (cytoplasm)
   Genes: YALI0F04095g
   Evidence: PMID 9175438
   Note: Reaction included due to orthology and bidirectional BLAST with S. cerevisiae gene, added by getModelFromHomology

43. citrate synthase (y000300), EC 2.3.3.1
   acetyl-CoA + H2O + oxaloacetate => citrate + CoA + H+  (mitochondrion)
   Genes: YALI0E00638g or YALI0E02684g
   Evidence: PMID 9140965
   Note: Reaction included due to orthology and bidirectional BLAST with S. cerevisiae gene, added by getModelFromHomology

44. citrate to cis-aconitate(3-) (y000302), EC 4.2.1.3
   citrate <=> cis-aconitate + H2O  (mitochondrion)
   Genes: YALI0D09361g or YALI0E14949g
   Evidence: PMID 21623372

45. cis-aconitate(3-) to isocitrate (y000280), EC 4.2.1.3
   cis-aconitate + H2O <=> isocitrate  (mitochondrion)
   Genes: YALI0D09361g or YALI0E14949g
   Evidence: PMID 21623372

46. isocitrate dehydrogenase (NAD+) (y000658), EC 1.1.1.41
   isocitrate + NAD => 2-oxoglutarate + CO2 + NADH  (mitochondrion)
   Genes: YALI0D06303g or (YALI0E05137g and YALI0D06303g) or YALI0E05137g
   Evidence: PMID 1644826

47. citrate to cis-aconitate(3-), cytoplasmic (y000303), EC 4.2.1.3
   citrate <=> cis-aconitate + H2O  (cytoplasm)
   Genes: YALI0D09361g or YALI0E14949g
   Evidence: PMID 15975908

48. cis-aconitate(3-) to isocitrate (y002305), EC 4.2.1.3
   cis-aconitate + H2O <=> isocitrate  (cytoplasm)
   Genes: YALI0D09361g or YALI0E14949g
   Evidence: PMID 15975908

49. homocitrate synthase (y000543), EC 2.3.3.14
   2-oxoglutarate + acetyl-CoA + H2O => CoA + H+ + homocitrate  (nucleus)
   Genes: YALI0F31075g
   Note: Reaction included due to orthology and bidirectional BLAST with S. cerevisiae gene, added by getModelFromHomology

50. isocitrate dehydrogenase (NADP+), peroxisomal (y000661), EC 1.1.1.42
   isocitrate + NADP(+) => 2-oxoglutarate + CO2 + NADPH  (peroxisome)
   Genes: YALI0F04095g
   Evidence: PMID 9175438
   Note: Reaction included due to orthology and bidirectional BLAST with S. cerevisiae gene, added by getModelFromHomology

51. aspartate transaminase (y000218), EC 2.6.1.1
   2-oxoglutarate + L-aspartate <=> L-glutamate + oxaloacetate  (peroxisome)
   Genes: YALI0B02178g or YALI0F29337g
   Evidence: PMID 9288922
   Note: Reaction included due to bidirectional BLAST with S. cerevisiae gene, added by getModelFromHomology

52. tyrosine transaminase (y001065), EC 2.6.1.1
   3-(4-hydroxyphenyl)pyruvate + L-glutamate => 2-oxoglutarate + L-tyrosine  (peroxisome)
   Genes: YALI0B02178g or YALI0F29337g
   Note: Reaction included due to bidirectional BLAST with S. cerevisiae gene, added by getModelFromHomology

53. L-erythro-4-hydroxyglutamate:2-oxoglutarate aminotransferase (y000683), EC 2.6.1.1
   2-oxoglutarate + erythro-4-hydroxy-L-glutamic acid => 4-hydroxy-2-oxoglutarate + L-glutamate  (peroxisome)
   Genes: YALI0B02178g or YALI0F29337g
   Note: Reaction included due to bidirectional BLAST with S. cerevisiae gene, added by getModelFromHomology

54. citrate synthase, peroxisomal (y000301), EC 2.3.3.16
   acetyl-CoA + H2O + oxaloacetate => CoA + H+ + citrate  (peroxisome)
   Genes: YALI0E00638g or YALI0E02684g
   Evidence: PMID 10587442
   Note: Reaction included due to bidirectional BLAST with S. cerevisiae gene, added by getModelFromHomology

Genes: YALI0C00253g, YALI0C09636g, YALI0E08360g, YALI0E20977g, YALI0E28787g, YALI0B01364g, YALI0B07447g, YALI0E02728g, YALI0E00638g, YALI0E02684g, YALI0F19910g, YALI0D01265g, YALI0C00407g, YALI0D03135g, YALI0B17666g, YALI0D22847g, YALI0D11704g, YALI0B02178g, YALI0F29337g, YALI0D13596g, YALI0D09361g, YALI0E14949g, YALI0C23408g, YALI0F31075g, YALI0D10593g, YALI0D06303g, YALI0E05137g, YALI0F04095g, YALI0D06325g, YALI0E13057g